Anaplerotic Reactions in an organism or community that the file does not name
Subsystem of E. coli iJR904 (bioasp/meneco-pp), a genome-scale metabolic model of an organism or community that the file does not name. It holds 5 reactions.
The model file names no subsystems; reactions are grouped by the subsystem or pathway that their identifiers have in BiGG, VMH, KEGG or MetaCyc, so a group may be only a fragment of its pathway.

- Isocitrate => Succinate + Glyoxylate in the cytosol. Isocitrate lyase (EC 4.1.3.1), no gene assigned.
- Acetyl-CoA + Glyoxylate + H2O => H+ + mal-L + CoA in the cytosol. Malate synthase (EC 2.3.3.9), no gene assigned.
- mal-L + NADP+ => Pyruvate + CO2 + NADPH in the cytosol. Malic enzyme (NADP) (EC 1.1.1.40), no gene assigned.
- H2O + Diphosphate => H+ + 2 Phosphate in the cytosol. Inorganic diphosphatase (EC 3.6.1.1), no gene assigned.
- CO2 + H2O + Phosphoenolpyruvate => H+ + Phosphate + Oxaloacetate in the cytosol. Phosphoenolpyruvate carboxylase (EC 4.1.1.31), no gene assigned.